One subsystem of SRR9274705.asm1 (Gibbons-Lab/2021_microbiome_course_data), a genome-scale metabolic model of an organism or community that the file does not name: 15 reactions and 14 genes.
The model file names no subsystems; reactions are grouped by the subsystem or pathway that their identifiers have in BiGG, VMH, KEGG or MetaCyc, so a group may be only a fragment of its pathway.

- CoA + S Succinyldihydrolipoamide → Dihydrolipoamide + Succinyl-CoA in the cytosol. Oxoglutarate dehydrogenase (dihydrolipoamide S-succinyltransferase) (EC 2.3.1.61), no gene assigned.
- ATP + CoA + Succinate ⇌ ADP + Phosphate + Succinyl-CoA in the cytosol. Succinyl-CoA synthetase (ADP-forming) (EC 6.2.1.5), encoded by k141_51_23.
- FADH2 + Fumarate → FAD + Succinate in the cytosol. FRD (EC 1.3.5.1), encoded by k141_51_42.
- Fumarate + Menaquinol 8 → Menaquinone 8 + Succinate in the cytosol. Fumarate reductase, encoded by k141_51_42.
- 2-Demethylmenaquinol 8 + Fumarate → 2-Demethylmenaquinone 8 + Succinate in the cytosol. Fumarate reductase (EC 1.3.99.1), encoded by k141_51_42.
- Fumarate + H2O ⇌ L-Malate in the cytosol. Fumarase (EC 4.2.1.2), encoded by k141_97_17.
- L-Malate + NAD+ ⇌ H+ + NADH + Oxaloacetate in the cytosol. Malate dehydrogenase (EC 1.1.1.299, 1.1.1.37), encoded by k141_44_71.
- Acetyl-CoA + H2O + Oxaloacetate → Citrate + CoA + H+ in the cytosol. Citrate synthase (EC 2.3.3.1, 2.3.3.16, 2.3.3.3), encoded by k141_133_73.
- Citrate ⇌ Isocitrate in the cytosol. Aconitate hydratase (EC 4.2.1.3), encoded by k141_133_71 or (k141_43_13 and k141_43_14).
- Cis-Aconitate + H2O ⇌ Isocitrate in the cytosol. Aconitase (half-reaction B, Isocitrate hydro-lyase) (EC 4.2.1.3), encoded by k141_133_71.
- Isocitrate + NADP+ ⇌ 2-Oxoglutarate + CO2 + NADPH in the cytosol. Isocitrate dehydrogenase (NADP) (EC 1.1.1.42), encoded by k141_133_72.
- 2-Oxoglutarate + CoA + NAD+ → CO2 + NADH + Succinyl-CoA in the cytosol. 2-Oxogluterate dehydrogenase (EC 1.2.1.52, 1.2.4.2, 1.8.1.4, 2.3.1.61), encoded by k141_51_31 or k141_53_48.
- 2-Oxoglutarate + CoA + 2 Oxidized ferredoxin → CO2 + 2 Reduced ferredoxin + H+ + Succinyl-CoA in the cytosol. MNXR84838, encoded by k141_171_49 and k141_171_50.
- Citrate ⇌ Cis-Aconitate + H2O in the cytosol. Aconitase (half-reaction A, Citrate hydro-lyase) (EC 4.2.1.3), encoded by k141_133_71.
- FADH2 + Fumarate → FAD + Succinate in the cytosol. Succinate dehydrogenase (EC 1.3.5.1), encoded by k141_160_44 or k141_51_42.

Genes: k141_133_71, k141_43_13, k141_43_14, k141_51_31, k141_53_48, k141_133_73, k141_51_42, k141_97_17, k141_133_72, k141_171_49, k141_171_50, k141_44_71, k141_160_44, k141_51_23

Subsystem: Citric Acid Cycle